Cysteine Metabolism in an organism or community that the file does not name
Subsystem of iSG676_ce (TrinhLab/ctherm-gem), a genome-scale metabolic model of an organism or community that the file does not name. It holds 13 reactions and 18 genes.
The model file names no subsystems; reactions are grouped by the subsystem or pathway that their identifiers have in BiGG, VMH, KEGG or MetaCyc, so a group may be only a fragment of its pathway.

1. Adenylyl-sulfate kinase (ADSK), EC 2.7.1.25
   Adenosine 5'-phosphosulfate + ATP → ADP + H+ + 3'-Phosphoadenylyl sulfate  (cytosol)
   Genes: CLO1313_RS00635

2. Phosphoadenylyl-sulfate reductase (thioredoxin) (PAPSR), EC 1.8.4.8
   3'-Phosphoadenylyl sulfate + Reduced thioredoxin → 2 H+ + Adenosine 3',5'-bisphosphate + Sulfite + Oxidized thioredoxin  (cytosol)
   Genes: CLO1313_RS00625 or CLO1313_RS00630

3. 3',5'-bisphosphate nucleotidase (BPNT), EC 3.1.3.7, 3.1.3.97
   H2O + Adenosine 3',5'-bisphosphate → AMP + Phosphate  (cytosol)
   Genes: CLO1313_RS00635

4. Serine O-acetyltransferase (SERAT), EC 2.3.1.30
   Acetyl-CoA + L-Serine → O-Acetyl-L-serine + Coenzyme A  (cytosol)
   Genes: cysE [CLO1313_RS13840]

5. Cysteine synthase (CYSS), EC 2.5.1.47, 2.5.1.65
   O-Acetyl-L-serine + Hydrogen sulfide → Acetate + L-Cysteine  (cytosol)
   Genes: cysK [CLO1313_RS12835] or CLO1313_RS11805 or CLO1313_RS11850 or CLO1313_RS12845

6. Cysteine Desulfhydrase (CYSDS), EC 4.4.1.1, 4.4.1.28, 4.4.1.8
   L-Cysteine + H2O → Hydrogen sulfide + H+ + Ammonia + Pyruvate  (cytosol)
   Genes: CLO1313_RS11800 or CLO1313_RS01965 or CLO1313_RS01970

7. Alanyl aminopeptidase (cys-gly) (AMPTASECG), EC 3.4.11.1, 3.4.11.2, 3.4.11.23
   Cys Gly + H2O ⇌ L-Cysteine + Glycine  (cytosol)
   Genes: CLO1313_RS03625

8. O-acetyl-L-serine sulfhydrylase (SLCYSS), EC 2.5.1.47
   O-Acetyl-L-serine + Thiosulfate → Acetate + H+ + S-Sulfo-L-cysteine  (cytosol)
   Genes: CLO1313_RS11800 or cysK [CLO1313_RS12835] or CLO1313_RS11850 or CLO1313_RS12845

9. Cysteine synthase Thiosulfate (AHSERL4), EC 2.5.1.47, 2.5.1.49, 4.2.99.8
   O-Acetyl-L-serine + Reduced thioredoxin + Thiosulfate → Acetate + L-Cysteine + 2 H+ + Sulfite + Oxidized thioredoxin  (cytosol)
   Genes: cysK [CLO1313_RS12835] or CLO1313_RS11805 or CLO1313_RS12845 or CLO1313_RS11850

10. Cystathionine beta-lyase, cystine (CTINBL), EC 4.4.1.1, 4.4.1.8, 4.4.1.
   L Cystine + H2O → Ammonia + Pyruvate + Thiocysteine  (cytosol)
   Genes: CLO1313_RS11800 or CLO1313_RS01965 or CLO1313_RS01970

11. 3-Mercaptolactate:NAD+ oxidoreductase irreversible (MCLORi), EC 1.1.1.27
   H+ + Mercaptopyruvate + Nicotinamide adenine dinucleotide - reduced → 3-Mercaptolactate + Nicotinamide adenine dinucleotide  (cytosol)
   Genes: CLO1313_RS05890 or CLO1313_RS09495

12. Cysteine transaminase (CYSTA), EC 2.6.1.1, 2.6.1.3
   L-Glutamate + Mercaptopyruvate → 2-Oxoglutarate + L-Cysteine  (cytosol)
   Genes: CLO1313_RS07420 or CLO1313_RS09395 or CLO1313_RS01930 or CLO1313_RS08370

13. Aspartate aminotransferase, cysteate forming (AATC), EC 2.6.1.1
   L-Cysteate + 2-Oxoglutarate ⇌ 3-Sulfopyruvate + L-Glutamate  (cytosol)
   Genes: CLO1313_RS07420 or CLO1313_RS09395 or CLO1313_RS01930 or CLO1313_RS08370

Genes: CLO1313_RS00635, cysE, CLO1313_RS11800, CLO1313_RS01965, CLO1313_RS01970, CLO1313_RS07420, CLO1313_RS09395, CLO1313_RS01930, CLO1313_RS08370, cysK, CLO1313_RS11805, CLO1313_RS11850, CLO1313_RS12845, CLO1313_RS03625, CLO1313_RS00625, CLO1313_RS00630, CLO1313_RS05890, CLO1313_RS09495